One subsystem of Mus musculus (SchroederLabWSU/ecMMU1868-TPS), a genome-scale metabolic model of Mus musculus: 86 reactions and 33 genes.

- 3-(3-Hydroxy-Phenyl)Propionate + H+ + NADPH + Oxygen => 3-(3-Hydroxy-Phenyl)Propionate Hydroxy Derivative + H2O + NADP+ in the cytoplasm. Hydroxylation of 3- (3-Hydroxyphenyl)Propionate, no gene assigned.
- Trans-4-Coumarate + ATP + CoA => AMP + P-Coumaroyl Coenzyme A + Diphosphate in the cytoplasm. 4-Coumarate:Coa Ligase (AMP-Forming) (EC 6.2.1.12), no gene assigned.
- CoA + P-Coumaroyl Coenzyme A + H2O + NAD+ => 4-Hydroxybenzoyl Coenzyme A + Acetyl Coenzyme A + H+ + NADH in the cytoplasm. HMR 6785, no gene assigned.
- 4-Hydroxybenzoyl Coenzyme A + H2O => 4-Hydroxybenzoate + CoA + H+ in the cytoplasm. 4-Hydroxybenzoyl Coenzyme A Hydrolase, no gene assigned.
- (4-Hydroxyphenyl)Acetaldehyde + H2O + NAD+ => 4-Hydroxyphenylacetate + 2 H+ + NADH in the cytoplasm. Aldehyde dehydrogenase  4 hydroxyphenylacetaldehyde  NAD (EC 1.2.1.53), encoded by Aldh3b1.
- (4-Hydroxyphenyl)Acetaldehyde + H2O + NAD+ => 4-Hydroxyphenylacetate + 2 H+ + NADH in the cytoplasm. Aldehyde dehydrogenase  4 hydroxyphenylacetaldehyde  NAD (EC 1.2.1.53), encoded by Aldh3a1.
- (4-Hydroxyphenyl)Acetaldehyde + H2O + NAD+ => 4-Hydroxyphenylacetate + 2 H+ + NADH in the cytoplasm. Aldehyde dehydrogenase  4 hydroxyphenylacetaldehyde  NAD (EC 1.2.1.53), encoded by Aldh3b3.
- (4-Hydroxyphenyl)Acetaldehyde + H2O + NAD+ => 4-Hydroxyphenylacetate + 2 H+ + NADH in the cytoplasm. Aldehyde dehydrogenase  4 hydroxyphenylacetaldehyde  NAD (EC 1.2.1.53), encoded by Aldh3b2.
- (4-Hydroxyphenyl)Acetaldehyde + H2O + NAD+ => 4-Hydroxyphenylacetate + 2 H+ + NADH in the cytoplasm. Aldehyde dehydrogenase  4 hydroxyphenylacetaldehyde  NAD (EC 1.2.1.53), encoded by Aldh1a3.
- H2O + Metanephrine + Oxygen => 3-Methoxy-4-Hydroxyphenylglycolaldehyde + Hydrogen Peroxide + Methylammonium in the cytoplasm. L-Metanephrine:Oxygen Oxidoreductase (Deaminating) (Flavin-Containing), encoded by Maob.
- H2O + Metanephrine + Oxygen => 3-Methoxy-4-Hydroxyphenylglycolaldehyde + Hydrogen Peroxide + Methylammonium in the cytoplasm. L-Metanephrine:Oxygen Oxidoreductase (Deaminating) (Flavin-Containing), encoded by Maoa.
- 3,5-Diiodo-L-Thyronine + 3'-Phosphoadenylyl Sulfate => 3,5-Diiodo-L-Thyronine 4-O-Sulfate + H+ + Adenosine 3,5-Bismonophosphate in the cytoplasm. HMR 6844, encoded by Sult1b1.
- 3,5-Diiodo-L-Thyronine + 3'-Phosphoadenylyl Sulfate => 3,5-Diiodo-L-Thyronine 4-O-Sulfate + H+ + Adenosine 3,5-Bismonophosphate in the cytoplasm. HMR 6844, encoded by Sult1c2.
- 3,5-Diiodo-L-Thyronine + 3'-Phosphoadenylyl Sulfate => 3,5-Diiodo-L-Thyronine 4-O-Sulfate + H+ + Adenosine 3,5-Bismonophosphate in the cytoplasm. HMR 6844, encoded by Sult1a1.
- 3-Monoiodo-L-Thyronine + 3'-Phosphoadenylyl Sulfate => 3-Monoiodo-L-Thyronine 4-O-Sulfate + H+ + Adenosine 3,5-Bismonophosphate in the cytoplasm. HMR 6850, encoded by Sult1b1.
- 3-Monoiodo-L-Thyronine + 3'-Phosphoadenylyl Sulfate => 3-Monoiodo-L-Thyronine 4-O-Sulfate + H+ + Adenosine 3,5-Bismonophosphate in the cytoplasm. HMR 6850, encoded by Sult1c2.
- 3-Monoiodo-L-Thyronine + 3'-Phosphoadenylyl Sulfate => 3-Monoiodo-L-Thyronine 4-O-Sulfate + H+ + Adenosine 3,5-Bismonophosphate in the cytoplasm. HMR 6850, encoded by Sult1a1.
- ATP + CoA + Phenylacetate => AMP + Phenylacetyl Coenzyme A + Diphosphate in the mitochondrion. Phenylacetate Coenzyme A Ligase, Mitochondrial, no gene assigned.
- Glycine + Phenylacetyl Coenzyme A => CoA + H+ + Phenylacetylglycine in the mitochondrion. Glycine N-phenylacetyltransferase (EC 2.3.1.13, 2.3.1.192), encoded by Glyat.
- CoA + H+ + Phenylacetylglycine => Glycine + Phenylacetyl Coenzyme A in the mitochondrion. Glycine N-phenylacetyltransferase (reversible) (EC 2.3.1.13, 2.3.1.192), encoded by Glyat.
- H2O + NADP+ + Phenylacetaldehyde => 2 H+ + NADPH + Phenylacetate in the cytoplasm. Aldehyde dehydrogenase (phenylacetaldehyde, NADP) (EC 1.2.1.19, 1.2.1.5), encoded by Aldh3b1.
- 2 H+ + NADPH + Phenylacetate => H2O + NADP+ + Phenylacetaldehyde in the cytoplasm. Aldehyde dehydrogenase (phenylacetaldehyde, NADP) (reversible) (EC 1.2.1.19, 1.2.1.5), encoded by Aldh3b1.
- H2O + NADP+ + Phenylacetaldehyde => 2 H+ + NADPH + Phenylacetate in the cytoplasm. Aldehyde dehydrogenase (phenylacetaldehyde, NADP) (EC 1.2.1.19, 1.2.1.5), encoded by Aldh3a1.
- 2 H+ + NADPH + Phenylacetate => H2O + NADP+ + Phenylacetaldehyde in the cytoplasm. Aldehyde dehydrogenase (phenylacetaldehyde, NADP) (reversible) (EC 1.2.1.19, 1.2.1.5), encoded by Aldh3a1.
- H2O + NADP+ + Phenylacetaldehyde => 2 H+ + NADPH + Phenylacetate in the cytoplasm. Aldehyde dehydrogenase (phenylacetaldehyde, NADP) (EC 1.2.1.19, 1.2.1.5), encoded by Aldh3b3.
- 2 H+ + NADPH + Phenylacetate => H2O + NADP+ + Phenylacetaldehyde in the cytoplasm. Aldehyde dehydrogenase (phenylacetaldehyde, NADP) (reversible) (EC 1.2.1.19, 1.2.1.5), encoded by Aldh3b3.
- H2O + NADP+ + Phenylacetaldehyde => 2 H+ + NADPH + Phenylacetate in the cytoplasm. Aldehyde dehydrogenase (phenylacetaldehyde, NADP) (EC 1.2.1.19, 1.2.1.5), encoded by Aldh3b2.
- 2 H+ + NADPH + Phenylacetate => H2O + NADP+ + Phenylacetaldehyde in the cytoplasm. Aldehyde dehydrogenase (phenylacetaldehyde, NADP) (reversible) (EC 1.2.1.19, 1.2.1.5), encoded by Aldh3b2.
- H2O + NADP+ + Phenylacetaldehyde => 2 H+ + NADPH + Phenylacetate in the cytoplasm. Aldehyde dehydrogenase (phenylacetaldehyde, NADP) (EC 1.2.1.19, 1.2.1.5), encoded by Aldh1a3.
- 2 H+ + NADPH + Phenylacetate => H2O + NADP+ + Phenylacetaldehyde in the cytoplasm. Aldehyde dehydrogenase (phenylacetaldehyde, NADP) (reversible) (EC 1.2.1.19, 1.2.1.5), encoded by Aldh1a3.
- H2O + NAD+ + Phenylacetaldehyde => 2 H+ + NADH + Phenylacetate in the cytoplasm. Aldehyde dehydrogenase (phenylacetaldehyde, NAD) (EC 1.2.1.39, 1.2.1.5), encoded by Aldh3b1.
- ATP + CoA + Phenylacetate => AMP + Phenylacetyl Coenzyme A + Diphosphate in the cytoplasm. Phenylacetate-CoA ligase (EC 6.2.1.30), no gene assigned.
- L-Glutamine + Phenylacetyl Coenzyme A => CoA + (2S)-4-Carbamoyl-2-(2-Phenylacetamido)Butanoate in the cytoplasm. Phenylacetyl-CoA:L-glutamine alpha-N-phenylacetyltransferase (EC 2.3.1.14), no gene assigned.
- H2O + NAD+ + Phenylacetaldehyde => 2 H+ + NADH + Phenylacetate in the cytoplasm. Aldehyde dehydrogenase (phenylacetaldehyde, NAD) (EC 1.2.1.39, 1.2.1.5), encoded by Aldh3a1.
- H2O + NAD+ + Phenylacetaldehyde => 2 H+ + NADH + Phenylacetate in the cytoplasm. Aldehyde dehydrogenase (phenylacetaldehyde, NAD) (EC 1.2.1.39, 1.2.1.5), encoded by Aldh3b3.
- H2O + NAD+ + Phenylacetaldehyde => 2 H+ + NADH + Phenylacetate in the cytoplasm. Aldehyde dehydrogenase (phenylacetaldehyde, NAD) (EC 1.2.1.39, 1.2.1.5), encoded by Aldh3b2.
- H2O + NAD+ + Phenylacetaldehyde => 2 H+ + NADH + Phenylacetate in the cytoplasm. Aldehyde dehydrogenase (phenylacetaldehyde, NAD) (EC 1.2.1.39, 1.2.1.5), encoded by Aldh1a3.
- Oxygen + 5,6,7,8-Tetrahydrobiopterin + L-Tyrosine => L-Dopa + 6,7-Dihydrobiopterin + H2O in the cytoplasm. L-Tyrosine, Tetrahydrobiopterin:Oxygen Oxidoreductase (3-Hydroxylating), encoded by Th.
- L-Dopa + L-Dopachromate => 2-Carboxy-2,3-Dihydro-5,6-Dihydroxyindole + L-Dopaquinone in the cytoplasm. HMR 6876 (reversible), no gene assigned.
- 2-Carboxy-2,3-Dihydro-5,6-Dihydroxyindole + L-Dopaquinone => L-Dopa + L-Dopachromate in the cytoplasm. HMR 6876, no gene assigned.
- 3,4-Dihydroxymandelate + S-Adenosyl-L-Methionine => 3-Methoxy-4-Hydroxymandelate + S-Adenosyl-L-Homocysteine + H+ in the cytoplasm. Catechol O-Methyltransferase, encoded by Comt.
- 3-Methoxy-4-Hydroxymandelate + S-Adenosyl-L-Homocysteine + H+ => 3,4-Dihydroxymandelate + S-Adenosyl-L-Methionine in the cytoplasm. Catechol O-Methyltransferase (reversible), encoded by Comt.
- 3,4-Dihydroxymandelate + S-Adenosyl-L-Methionine => 3-Methoxy-4-Hydroxymandelate + S-Adenosyl-L-Homocysteine + H+ in the cytoplasm. Catechol O-Methyltransferase, encoded by Tomt.
- 3-Methoxy-4-Hydroxymandelate + S-Adenosyl-L-Homocysteine + H+ => 3,4-Dihydroxymandelate + S-Adenosyl-L-Methionine in the cytoplasm. Catechol O-Methyltransferase (reversible), encoded by Tomt.
- 3-(4-Hydroxyphenyl)Pyruvate + H+ + NADH => 3-(4-Hydroxyphenyl)Lactate + NAD+ in the cytoplasm. (R)-4-Hydroxyphenyllactate Dehydrogenase, no gene assigned.
- 3,3-Diiodo-L-Thyronine + Iodide + NADP+ => NADPH + 3,3,5-Triiodo-L-Thyronine in the cytoplasm. Thyroxine 5'-Deiodinase, encoded by Dio3.
- NADPH + 3,3,5-Triiodo-L-Thyronine => 3,3-Diiodo-L-Thyronine + Iodide + NADP+ in the cytoplasm. Thyroxine 5'-Deiodinase (reversible), encoded by Dio3.
- 3,3-Diiodo-L-Thyronine + Iodide + NADP+ => NADPH + 3,3,5-Triiodo-L-Thyronine in the cytoplasm. Thyroxine 5'-Deiodinase, encoded by Dio2.
- NADPH + 3,3,5-Triiodo-L-Thyronine => 3,3-Diiodo-L-Thyronine + Iodide + NADP+ in the cytoplasm. Thyroxine 5'-Deiodinase (reversible), encoded by Dio2.
- 3,3-Diiodo-L-Thyronine + Iodide + NADP+ => NADPH + 3,3,5-Triiodo-L-Thyronine in the cytoplasm. Thyroxine 5'-Deiodinase, encoded by Dio1.
- NADPH + 3,3,5-Triiodo-L-Thyronine => 3,3-Diiodo-L-Thyronine + Iodide + NADP+ in the cytoplasm. Thyroxine 5'-Deiodinase (reversible), encoded by Dio1.
- 3,3-Diiodo-L-Thyronine + Iodide + NADP+ => 3,3',5'-Triiodothyronine + NADPH in the cytoplasm. Thyroxine 5'-Deiodinase, encoded by Dio2.
- 3,3',5'-Triiodothyronine + NADPH => 3,3-Diiodo-L-Thyronine + Iodide + NADP+ in the cytoplasm. Thyroxine 5'-Deiodinase (reversible), encoded by Dio2.
- 3,3-Diiodo-L-Thyronine + Iodide + NADP+ => 3,3',5'-Triiodothyronine + NADPH in the cytoplasm. Thyroxine 5'-Deiodinase, encoded by Dio1.
- 3,3',5'-Triiodothyronine + NADPH => 3,3-Diiodo-L-Thyronine + Iodide + NADP+ in the cytoplasm. Thyroxine 5'-Deiodinase (reversible), encoded by Dio1.
- Iodide + NADP+ + 3,3,5-Triiodo-L-Thyronine => NADPH + L-Thyroxine in the cytoplasm. L-Thyroxine Iodohydrolase (Reducing), encoded by Dio2.
- NADPH + L-Thyroxine => Iodide + NADP+ + 3,3,5-Triiodo-L-Thyronine in the cytoplasm. L-Thyroxine Iodohydrolase (Reducing) (reversible), encoded by Dio2.
- Iodide + NADP+ + 3,3,5-Triiodo-L-Thyronine => NADPH + L-Thyroxine in the cytoplasm. L-Thyroxine Iodohydrolase (Reducing), encoded by Dio1.
- NADPH + L-Thyroxine => Iodide + NADP+ + 3,3,5-Triiodo-L-Thyronine in the cytoplasm. L-Thyroxine Iodohydrolase (Reducing) (reversible), encoded by Dio1.
- 3,3',5'-Triiodothyronine + 3'-Phosphoadenylyl Sulfate => H+ + Adenosine 3,5-Bismonophosphate + Triiodothyronine Sulfate in the cytoplasm. HMR 6838, encoded by Sult1b1.
- H2O + Triiodothyronine Sulfate => 3,3',5'-Triiodothyronine + H+ + Sulfate in the cytoplasm. Steryl-Sulfatase, encoded by Sts.
- 3,3',5'-Triiodothyronine + 3'-Phosphoadenylyl Sulfate => H+ + Adenosine 3,5-Bismonophosphate + Triiodothyronine Sulfate in the cytoplasm. HMR 6838, encoded by Sult1c2.
- 3,3',5'-Triiodothyronine + 3'-Phosphoadenylyl Sulfate => H+ + Adenosine 3,5-Bismonophosphate + Triiodothyronine Sulfate in the cytoplasm. HMR 6838, encoded by Sult1a1.
- Oxygen + L-Tyrosine => L-Dopaquinone + H2O in the cytoplasm. L-Tyrosine, L-Dopa:Oxygen Oxidoreductase, encoded by Tyr.
- Oxygen + L-Phenylalanine => 2-Phenylacetamide + CO2 + H2O in the cytoplasm. L-Phenylalanine:Oxygen Oxidoreductase (Decarboxylating), encoded by Prdx6.
- 2-Phenylacetamide + H2O => Ammonium + Phenylacetate in the cytoplasm. 2-Phenylacetamide Amidohydrolase, no gene assigned.
- Oxygen + L-Phenylalanine => 2-Phenylacetamide + CO2 + H2O in the cytoplasm. L-Phenylalanine:Oxygen Oxidoreductase (Decarboxylating), encoded by Epx.
- Oxygen + L-Phenylalanine => 2-Phenylacetamide + CO2 + H2O in the cytoplasm. L-Phenylalanine:Oxygen Oxidoreductase (Decarboxylating), encoded by Pxdn.
- Oxygen + L-Phenylalanine => 2-Phenylacetamide + CO2 + H2O in the cytoplasm. L-Phenylalanine:Oxygen Oxidoreductase (Decarboxylating), encoded by Lpo.
- H2O + Oxygen + 2-Phenylethanaminium => Hydrogen Peroxide + Ammonium + Phenylacetaldehyde in the cytoplasm. Phenethylamine oxidase (EC 1.4.3.21, 1.4.3.22, 1.4.3.4, 1.4.3.6), encoded by Maob.
- H2O + Oxygen + 2-Phenylethanaminium => Hydrogen Peroxide + Ammonium + Phenylacetaldehyde in the cytoplasm. Phenethylamine oxidase (EC 1.4.3.21, 1.4.3.22, 1.4.3.4, 1.4.3.6), encoded by Maoa.
- H2O + Oxygen + 2-Phenylethanaminium => Hydrogen Peroxide + Ammonium + Phenylacetaldehyde in the cytoplasm. Phenethylamine oxidase (EC 1.4.3.21, 1.4.3.22, 1.4.3.4, 1.4.3.6), encoded by Aoc1.
- H2O + Oxygen + 2-Phenylethanaminium => Hydrogen Peroxide + Ammonium + Phenylacetaldehyde in the cytoplasm. Phenethylamine oxidase (EC 1.4.3.21, 1.4.3.22, 1.4.3.4, 1.4.3.6), encoded by Aoc2.
- 2-Oxoglutarate + L-Phenylalanine => L-Glutamate + Keto-Phenylpyruvate in the cytoplasm. Phenylalanine transaminase (EC 2.6.1.1, 2.6.1.5, 2.6.1.57, 2.6.1.9), encoded by Got1.
- L-Glutamate + Keto-Phenylpyruvate => 2-Oxoglutarate + L-Phenylalanine in the cytoplasm. Phenylalanine transaminase (reversible) (EC 2.6.1.1, 2.6.1.5, 2.6.1.57, 2.6.1.9), encoded by Got1.
- Oxygen + L-Phenylalanine + 5,6,7,8-Tetrahydrobiopterin => 4A-Hydroxytetrahydrobiopterin + L-Tyrosine in the cytoplasm. L-Phenylalanine,tetrahydrobiopterin:oxygen oxidoreductase (4-hydroxylating), encoded by Pah.
- H2O + Oxygen + L-Tyrosine => 3-(4-Hydroxyphenyl)Pyruvate + Hydrogen Peroxide + Ammonium in the cytoplasm. L-Tyrosine oxidase (EC 1.4.3.2), encoded by Il4i1b.
- H2O + Oxygen + L-Tyrosine => 3-(4-Hydroxyphenyl)Pyruvate + Hydrogen Peroxide + Ammonium in the cytoplasm. L-Tyrosine oxidase (EC 1.4.3.2), encoded by Il4i1.
- H+ + L-Phenylalanine => CO2 + 2-Phenylethanaminium in the cytoplasm. L-Phenylalanine carboxy-lyase (EC 4.1.1.28, 4.1.1.53), encoded by Ddc.
- H+ + NADH + Keto-Phenylpyruvate => NAD+ + Phenyllactate in the cytoplasm. Formation of Phenyl-Lactate (reversible), no gene assigned.
- NAD+ + Phenyllactate => H+ + NADH + Keto-Phenylpyruvate in the cytoplasm. Formation of Phenyl-Lactate, no gene assigned.
- Oxygen + Keto-Phenylpyruvate => 2-Hydroxyphenylacetate + CO2 in the cytoplasm. Phenylpyruvate:oxygen oxidoreductase (hydroxylating,decarboxylating) (EC 1.13.11.27), encoded by Hpd.
- 2-Oxoglutarate + L-Phenylalanine => L-Glutamate + Keto-Phenylpyruvate in the mitochondrion. L-Phenylalanine:2-oxoglutarate aminotransferase, mitochondria (EC 2.6.1.1, 2.6.1.5, 2.6.1.57, 2.6.1.9), encoded by Tat.
- L-Glutamate + Keto-Phenylpyruvate => 2-Oxoglutarate + L-Phenylalanine in the mitochondrion. L-Phenylalanine:2-oxoglutarate aminotransferase, mitochondria (reversible) (EC 2.6.1.1, 2.6.1.5, 2.6.1.57, 2.6.1.9), encoded by Tat.
- 2-Oxoglutarate + L-Phenylalanine => L-Glutamate + Keto-Phenylpyruvate in the mitochondrion. L-Phenylalanine:2-oxoglutarate aminotransferase, mitochondria (EC 2.6.1.1, 2.6.1.5, 2.6.1.57, 2.6.1.9), encoded by Got2.
- L-Glutamate + Keto-Phenylpyruvate => 2-Oxoglutarate + L-Phenylalanine in the mitochondrion. L-Phenylalanine:2-oxoglutarate aminotransferase, mitochondria (reversible) (EC 2.6.1.1, 2.6.1.5, 2.6.1.57, 2.6.1.9), encoded by Got2.

Genes: Aldh3b1, Aldh3a1, Aldh3b3, Aldh3b2, Aldh1a3, Th, Maob, Maoa, Comt, Tomt, Dio3, Dio2, Dio1, Sult1b1, Sult1c2, Sult1a1, Sts, Tyr, Prdx6, Epx, Pxdn, Lpo, Aoc1, Aoc2, Glyat, Got1, Tat, Got2, Pah, Ddc, Hpd, Il4i1b, Il4i1

Subsystem: Phenylalanine metabolism